One subsystem of SRR9274838.asm1 (Gibbons-Lab/2021_microbiome_course_data), a genome-scale metabolic model of an organism or community that the file does not name: 5 reactions.
The model file names no subsystems; reactions are grouped by the subsystem or pathway that their identifiers have in BiGG, VMH, KEGG or MetaCyc, so a group may be only a fragment of its pathway.

- 4-Hydroxybenzoate + H+ + Nicotinamide adenine dinucleotide phosphate - reduced + O2 => 3,4-Dihydroxybenzoate + H2O + Nicotinamide adenine dinucleotide phosphate in the cytosol. 4 hydroxybenzoate NADPHoxygen oxidoreductase  3 hydroxylating (EC 1.14.13.2, 1.14.13.33), no gene assigned.
- 3,4-Dihydroxybenzoate + O2 => Cis,cis-Butadiene-1,2,4-tricarboxylate + 2 H+ in the cytosol. Protocatechuate 3 4 dioxygenase (EC 1.13.11.3), no gene assigned.
- Cis,cis-Butadiene-1,2,4-tricarboxylate + H+ => 4-Carboxymuconolactone in the cytosol. 3 carboxy cis cis muconate cycloisomerase (EC 5.5.1.2), no gene assigned.
- 5-Oxo-4,5-dihydrofuran-2-acetate + H2O => 3-Oxoadipate + H+ in the cytosol. 3-oxoadipate enol-lactone hydrolase (EC 3.1.1.24), no gene assigned.
- 3-Oxoadipate + Succinyl-CoA => 3-Oxoadipyl-CoA + Succinate in the cytosol. 3-oxoadipate CoA-transferase (EC 2.8.3.6), no gene assigned.

Subsystem: Aromatic Compounds Degradation, B Ketoadipate pathway